Vitamin B6 metabolism in Escherichia coli 97 0010
Subsystem of AGORA2 Escherichia coli 97 0010, a genome-scale metabolic model of Escherichia coli 97 0010, version 2.01. It holds 15 reactions and 21 genes.

- D-Erythrose 4-phosphate + H2O + NAD+ ⇌ 4-Phospho-D-erythronate + 2 H+ + NADH in the cytosol. Erythrose 4-phosphate dehydrogenase (EC 1.2.1.72), encoded by (EC970010_RS13030 or EC970010_RS10715) or (WP_000218480.1 or EC970010_RS20050).
- 4-Phospho-D-erythronate + NAD+ ⇌ H+ + NADH + 2-Oxo-3-hydroxy-4-phosphobutanoate in the cytosol. Erythronate 4-phosphate (4per) dehydrogenase (EC 1.1.1.290), encoded by 1005419.3.2967_3.peg.
- L-glutamate + 2-Oxo-3-hydroxy-4-phosphobutanoate ⇌ 2-Oxoglutarate + O-Phospho-4-hydroxy-L-threonine in the cytosol. O-Phospho-4-hydroxy-L-threonine:2-oxoglutarate aminotransferase (EC 2.6.1.52), encoded by 1005419.3.1056.peg.
- H2O + O-Phospho-4-hydroxy-L-threonine → 4-Hydroxy-L-threonine + phosphate in the cytosol. 4-Hydroxy-L-threonine synthase (EC 4.2.3.1), encoded by EC970010_RS28530 or WP_000781063.1.
- NAD+ + O-Phospho-4-hydroxy-L-threonine ⇌ 2-Amino-3-oxo-4-phosphonooxybutyrate + H+ + NADH in the cytosol. NAD-dependent threonine 4-phosphate dehydrogenase (EC 1.1.1.262), encoded by 1005419.3.109_6.peg.
- 2-Amino-3-oxo-4-phosphonooxybutyrate + H+ → 3-Amino-2-oxopropyl phosphate + CO2 in the cytosol. 4-hydroxythreonine-4-phosphate dehydrogenase (EC 1.1.1.262), encoded by EC970010_RS00655 or WP_000241259.1.
- 3-Amino-2-oxopropyl phosphate + 1-deoxy-D-xylulose 5-phosphate → 2 H2O + H+ + Pyridoxine 5-phosphate + phosphate in the cytosol. pyridoxine 5-phosphate synthase (EC 2.6.99.2), encoded by 1005419.3.3265.peg.
- O2 + Pyridoxine 5-phosphate → Hydrogen peroxide + Pyridoxal 5-phosphate in the cytosol. Pyridoxine 5-Phosphate Oxidase (EC 1.4.3.5), encoded by 1005419.3.2156.peg.
- H2O + Pyridoxal 5-phosphate → phosphate + Pyridoxal in the cytosol. Pyridoxal 5-Phosphate Phosphatase (EC 3.1.3.74), encoded by 1005419.3.865_16.peg.
- ATP + Pyridoxal → ADP + H+ + Pyridoxal 5-phosphate in the cytosol. Pyridoxal Kinase (EC 2.7.1.35), encoded by 1005419.3.2154_11.peg or 1005419.3.3118_11.peg.
- NAD+ + Pyridoxine 5-phosphate → H+ + NADH + Pyridoxal 5-phosphate in the cytosol. pyridoxine 5-phosphate oxidase (anaerboic (EC 1.4.3.5), no gene assigned.
- NAD+ + O-Phospho-4-hydroxy-L-threonine ⇌ 3-Amino-2-oxopropyl phosphate + CO2 + NADH in the cytosol. 4-(phosphonooxy)threonine:NAD oxidoreductase, encoded by WP_000241259.1 or EC970010_RS00655.
- ATP + Pyridoxamine → ADP + H+ + Pyridoxamine 5-phosphate in the cytosol. Pyridoxamine Kinase (EC 2.7.1.35), encoded by (EC970010_RS17415 or EC970010_RS12275) or (EC970010_RS28525 or WP_000241671.1).
- H2O + O2 + Pyridoxamine 5-phosphate → Hydrogen peroxide + Ammonium + Pyridoxal 5-phosphate in the cytosol. Pyridoxamine 5-Phosphate Oxidase (EC 1.4.3.5), encoded by EC970010_RS12285.
- ATP + Pyridoxine → ADP + H+ + Pyridoxine 5-phosphate in the cytosol. Pyridoxine Kinase (EC 2.7.1.35), encoded by (EC970010_RS12275 or EC970010_RS17415) or (WP_000241671.1 or EC970010_RS28525).